Biosynthesis of amino acids - Prunus dulcis (almond)
KEGG pathway pdul01230
Organism: Prunus dulcis (almond) (Eukaryotes > Plants > Eudicots > Rose family)
The steps and any description are KEGG's general ones. This genome's genes are matched to them by orthology.
Only part of this genome's gene assignments is listed here.
Class: Pathway map

[Valine/isoleucine biosynthesis, pyruvate => valine / 2-oxobutanoate => isoleucine (module M00019, complete in this genome)]
1. Pyruvate => (S)-2-Acetolactate. (S)-2-Acetolactate + CO2 <=> 2 Pyruvate (R00226, EC 2.2.1.6). Catalysed by acetolactate synthase I/II/III large subunit: 117627614, 117636727; acetolactate synthase I/III small subunit: 117624398, 117633965.
2. (S)-2-Acetolactate <=> 3-Hydroxy-3-methyl-2-oxobutanoic acid (R05071, EC 1.1.1.86). Catalysed by ketol-acid reductoisomerase: 117620704.
3. 3-Hydroxy-3-methyl-2-oxobutanoic acid => (R)-2,3-Dihydroxy-3-methylbutanoate. (R)-2,3-Dihydroxy-3-methylbutanoate + NADP+ <=> 3-Hydroxy-3-methyl-2-oxobutanoic acid + NADPH + H+ (R04440, EC 1.1.1.86). Catalysed by ketol-acid reductoisomerase: 117620704.
* Alternative to steps 2-3: (S)-2-Acetolactate => (R)-2,3-Dihydroxy-3-methylbutanoate. (R)-2,3-Dihydroxy-3-methylbutanoate + NADP+ <=> (S)-2-Acetolactate + NADPH + H+ (R04439, EC 1.1.1.86). Catalysed by ketol-acid reductoisomerase: 117620704.
4. (R)-2,3-Dihydroxy-3-methylbutanoate => 3-Methyl-2-oxobutanoic acid. (R)-2,3-Dihydroxy-3-methylbutanoate <=> 3-Methyl-2-oxobutanoic acid + H2O (R04441, EC 4.2.1.9). Catalysed by dihydroxy-acid dehydratase: 117613868.
5. 3-Methyl-2-oxobutanoic acid <=> L-Valine. L-Valine + 2-Oxoglutarate <=> 3-Methyl-2-oxobutanoic acid + L-Glutamate (R01214, EC 2.6.1.42). Catalysed by branched-chain amino acid aminotransferase: 117616444, 117631131, 117638154, 117638834.
6. New starting compound: 2-Oxobutanoate => (S)-2-Aceto-2-hydroxybutanoate. Pyruvate + 2-Oxobutanoate <=> (S)-2-Aceto-2-hydroxybutanoate + CO2 (R08648, EC 2.2.1.6). Catalysed by acetolactate synthase I/II/III large subunit: 117627614, 117636727; acetolactate synthase I/III small subunit: 117624398, 117633965.
7. (S)-2-Aceto-2-hydroxybutanoate <=> (R)-3-Hydroxy-3-methyl-2-oxopentanoate (R05069, EC 1.1.1.86). Catalysed by ketol-acid reductoisomerase: 117620704.
8. (R)-3-Hydroxy-3-methyl-2-oxopentanoate => (R)-2,3-Dihydroxy-3-methylpentanoate. (R)-2,3-Dihydroxy-3-methylpentanoate + NADP+ <=> (R)-3-Hydroxy-3-methyl-2-oxopentanoate + NADPH + H+ (R05068, EC 1.1.1.86). Catalysed by ketol-acid reductoisomerase: 117620704.
9. (R)-2,3-Dihydroxy-3-methylpentanoate => (S)-3-Methyl-2-oxopentanoic acid. (R)-2,3-Dihydroxy-3-methylpentanoate <=> (S)-3-Methyl-2-oxopentanoic acid + H2O (R05070, EC 4.2.1.9). Catalysed by dihydroxy-acid dehydratase: 117613868.
10. (S)-3-Methyl-2-oxopentanoic acid <=> L-Isoleucine. L-Isoleucine + 2-Oxoglutarate <=> (S)-3-Methyl-2-oxopentanoic acid + L-Glutamate (R02199, EC 2.6.1.42). Catalysed by branched-chain amino acid aminotransferase: 117616444, 117631131, 117638154, 117638834.

[Lysine biosynthesis, DAP aminotransferase pathway, aspartate => lysine (module M00527, complete in this genome)]
1. L-Aspartate => 4-Phospho-L-aspartate. ATP + L-Aspartate <=> ADP + 4-Phospho-L-aspartate (R00480, EC 2.7.2.4). Catalysed by aspartate kinase: 117616081; bifunctional aspartokinase / homoserine dehydrogenase 1: 117627645, 117637681.
2. 4-Phospho-L-aspartate => L-Aspartate 4-semialdehyde. L-Aspartate 4-semialdehyde + Orthophosphate + NADP+ <=> 4-Phospho-L-aspartate + NADPH + H+ (R02291, EC 1.2.1.11). Catalysed by aspartate-semialdehyde dehydrogenase: 117616369.
3. L-Aspartate 4-semialdehyde => (2S,4S)-4-Hydroxy-2,3,4,5-tetrahydrodipicolinate. L-Aspartate 4-semialdehyde + Pyruvate <=> (2S,4S)-4-Hydroxy-2,3,4,5-tetrahydrodipicolinate + H2O (R10147, EC 4.3.3.7). Catalysed by 4-hydroxy-tetrahydrodipicolinate synthase: 117619783.
4. (2S,4S)-4-Hydroxy-2,3,4,5-tetrahydrodipicolinate => 2,3,4,5-Tetrahydrodipicolinate. 2,3,4,5-Tetrahydrodipicolinate + NAD+ + H2O <=> (2S,4S)-4-Hydroxy-2,3,4,5-tetrahydrodipicolinate + NADH + H+ (R04198, EC 1.17.1.8). Catalysed by 4-hydroxy-tetrahydrodipicolinate reductase: 117631425, 117634500. Alternatively: 2,3,4,5-Tetrahydrodipicolinate + NADP+ + H2O <=> (2S,4S)-4-Hydroxy-2,3,4,5-tetrahydrodipicolinate + NADPH + H+ (R04199, EC 1.17.1.8). Catalysed by 4-hydroxy-tetrahydrodipicolinate reductase: 117631425, 117634500.
5. 2,3,4,5-Tetrahydrodipicolinate => LL-2,6-Diaminoheptanedioate. LL-2,6-Diaminoheptanedioate + 2-Oxoglutarate <=> 2,3,4,5-Tetrahydrodipicolinate + L-Glutamate + H2O (R07613, EC 2.6.1.83). Catalysed by LL-diaminopimelate aminotransferase: 117615821, 117636404, 117636405.
6. LL-2,6-Diaminoheptanedioate <=> meso-2,6-Diaminoheptanedioate (R02735, EC 5.1.1.7). Catalysed by diaminopimelate epimerase: 117632491.
7. meso-2,6-Diaminoheptanedioate => L-Lysine. meso-2,6-Diaminoheptanedioate <=> L-Lysine + CO2 (R00451, EC 4.1.1.20). Catalysed by diaminopimelate decarboxylase: 117637792, 117637797.

[Histidine biosynthesis, PRPP => histidine (module M00026, complete in this genome)]
1. 5-Phospho-alpha-D-ribose 1-diphosphate => 1-(5-Phospho-D-ribosyl)-ATP. 1-(5-Phospho-D-ribosyl)-ATP + Diphosphate <=> ATP + 5-Phospho-alpha-D-ribose 1-diphosphate (R01071, EC 2.4.2.17). Catalysed by ATP phosphoribosyltransferase: 117637964.
2. 1-(5-Phospho-D-ribosyl)-ATP => Phosphoribosyl-AMP. 1-(5-Phospho-D-ribosyl)-ATP + H2O <=> Phosphoribosyl-AMP + Diphosphate (R04035, EC 3.6.1.31). Catalysed by phosphoribosyl-AMP cyclohydrolase / phosphoribosyl-ATP pyrophosphohydrolase: 117629637.
3. Phosphoribosyl-AMP => 5-(5-Phospho-D-ribosylaminoformimino)-1-(5-phosphoribosyl)-imidazole-4-carboxamide. Phosphoribosyl-AMP + H2O <=> 5-(5-Phospho-D-ribosylaminoformimino)-1-(5-phosphoribosyl)-imidazole-4-carboxamide (R04037, EC 3.5.4.19). Catalysed by phosphoribosyl-AMP cyclohydrolase / phosphoribosyl-ATP pyrophosphohydrolase: 117629637.
4. 5-(5-Phospho-D-ribosylaminoformimino)-1-(5-phosphoribosyl)-imidazole-4-carboxamide <=> N-(5'-Phospho-D-1'-ribulosylformimino)-5-amino-1-(5''-phospho-D-ribosyl)-4-imidazolecarboxamide (R04640, EC 5.3.1.16). Catalysed by phosphoribosylformimino-5-aminoimidazole carboxamide ribotide isomerase: 117634390.
5. N-(5'-Phospho-D-1'-ribulosylformimino)-5-amino-1-(5''-phospho-D-ribosyl)-4-imidazolecarboxamide => D-erythro-1-(Imidazol-4-yl)glycerol 3-phosphate. N-(5'-Phospho-D-1'-ribulosylformimino)-5-amino-1-(5''-phospho-D-ribosyl)-4-imidazolecarboxamide + L-Glutamine <=> D-erythro-1-(Imidazol-4-yl)glycerol 3-phosphate + 1-(5'-Phosphoribosyl)-5-amino-4-imidazolecarboxamide + L-Glutamate (R04558, EC 4.3.2.10). Catalysed by imidazole glycerol-phosphate synthase: 117626510.
6. D-erythro-1-(Imidazol-4-yl)glycerol 3-phosphate => 3-(Imidazol-4-yl)-2-oxopropyl phosphate. D-erythro-1-(Imidazol-4-yl)glycerol 3-phosphate <=> 3-(Imidazol-4-yl)-2-oxopropyl phosphate + H2O (R03457, EC 4.2.1.19). Catalysed by imidazoleglycerol-phosphate dehydratase: 117614603.
7. 3-(Imidazol-4-yl)-2-oxopropyl phosphate => L-Histidinol phosphate. L-Histidinol phosphate + 2-Oxoglutarate <=> 3-(Imidazol-4-yl)-2-oxopropyl phosphate + L-Glutamate (R03243, EC 2.6.1.9). Catalysed by histidinol-phosphate aminotransferase: 117632977, 117638337.
8. L-Histidinol phosphate => L-Histidinol. L-Histidinol phosphate + H2O <=> L-Histidinol + Orthophosphate (R03013, EC 3.1.3.15). Catalysed by inositol-phosphate phosphatase / L-galactose 1-phosphate phosphatase / histidinol-phosphatase: 117637438.
9. L-Histidinol => L-Histidinal. L-Histidinol + NAD+ <=> L-Histidinal + NADH + H+ (R03012, EC 1.1.1.23). Catalysed by histidinol dehydrogenase: 117625981.
10. L-Histidinal => L-Histidine. L-Histidinal + H2O + NAD+ <=> L-Histidine + NADH + H+ (R01163, EC 1.1.1.23). Catalysed by histidinol dehydrogenase: 117625981.

[Methionine biosynthesis, aspartate => homoserine => methionine (module M00017, complete in this genome)]
1. L-Aspartate => 4-Phospho-L-aspartate. Reaction R00480 (117616081, 117627645, 117637681), as in step 1 of module M00527.
2. 4-Phospho-L-aspartate => L-Aspartate 4-semialdehyde. Reaction R02291 (117616369), as in step 2 of module M00527.
3. L-Aspartate 4-semialdehyde => L-Homoserine. L-Homoserine + NAD+ <=> L-Aspartate 4-semialdehyde + NADH + H+ (R01773, EC 1.1.1.3). Catalysed by bifunctional aspartokinase / homoserine dehydrogenase 1: 117627645, 117637681. Alternatively: L-Homoserine + NADP+ <=> L-Aspartate 4-semialdehyde + NADPH + H+ (R01775, EC 1.1.1.3). Catalysed by bifunctional aspartokinase / homoserine dehydrogenase 1: 117627645, 117637681.
4. L-Homoserine => O-Succinyl-L-homoserine. Reaction R01777.
5. O-Succinyl-L-homoserine => L-Cystathionine. O-Succinyl-L-homoserine + L-Cysteine <=> L-Cystathionine + Succinate (R03260, EC 2.5.1.48). Catalysed by cystathionine gamma-synthase: 117621388.
6. From the product of step 3: L-Homoserine => O-Phospho-L-homoserine. ATP + L-Homoserine <=> ADP + O-Phospho-L-homoserine (R01771, EC 2.7.1.39). Catalysed by homoserine kinase: 117636774, 117637331.
7. O-Phospho-L-homoserine => L-Cystathionine. O-Phospho-L-homoserine + L-Cysteine <=> L-Cystathionine + Orthophosphate (R13363, EC 2.5.1.160). Catalysed by plant cystathionine gamma-synthase: 117621388.
8. L-Cystathionine => L-Homocysteine. L-Cystathionine + H2O <=> L-Homocysteine + Ammonia + Pyruvate (R01286, EC 4.4.1.13). Catalysed by cysteine-S-conjugate beta-lyase: 117634989.
9. L-Homocysteine => L-Methionine. 5-Methyltetrahydropteroyltri-L-glutamate + L-Homocysteine <=> Tetrahydropteroyltri-L-glutamate + L-Methionine (R04405, EC 2.1.1.14). Catalysed by 5-methyltetrahydropteroyltriglutamate--homocysteine methyltransferase: 117631278, 117635711.

[Shikimate pathway, phosphoenolpyruvate + erythrose-4P => chorismate (module M00022, complete in this genome)]
1. Phosphoenolpyruvate + D-Erythrose 4-phosphate => 2-Dehydro-3-deoxy-D-arabino-heptonate 7-phosphate. Phosphoenolpyruvate + D-Erythrose 4-phosphate + H2O <=> 2-Dehydro-3-deoxy-D-arabino-heptonate 7-phosphate + Orthophosphate (R01826, EC 2.5.1.54). Catalysed by 3-deoxy-7-phosphoheptulonate synthase: 117627278, 117637371.
2. 2-Dehydro-3-deoxy-D-arabino-heptonate 7-phosphate => 3-Dehydroquinate. 2-Dehydro-3-deoxy-D-arabino-heptonate 7-phosphate <=> 3-Dehydroquinate + Orthophosphate (R03083, EC 4.2.3.4). Catalysed by 3-dehydroquinate synthase: 117634876.
3. 3-Dehydroquinate => 3-Dehydroshikimate. 3-Dehydroquinate <=> 3-Dehydroshikimate + H2O (R03084, EC 4.2.1.10). Catalysed by 3-dehydroquinate dehydratase / shikimate dehydrogenase: 117631401, 117632077, 117632842, 117633161, 117633163.
4. 3-Dehydroshikimate => Shikimate. Shikimate + NADP+ <=> 3-Dehydroshikimate + NADPH + H+ (R02413, EC 1.1.1.25). Catalysed by 3-dehydroquinate dehydratase / shikimate dehydrogenase: 117631401, 117632077, 117632842, 117633161, 117633163.
5. Shikimate => Shikimate 3-phosphate. ATP + Shikimate <=> ADP + Shikimate 3-phosphate (R02412, EC 2.7.1.71). Catalysed by shikimate kinase: 117630689.
6. Shikimate 3-phosphate => 5-O-(1-Carboxyvinyl)-3-phosphoshikimate. Phosphoenolpyruvate + Shikimate 3-phosphate <=> Orthophosphate + 5-O-(1-Carboxyvinyl)-3-phosphoshikimate (R03460, EC 2.5.1.19). Catalysed by 3-phosphoshikimate 1-carboxyvinyltransferase: 117617218.
7. 5-O-(1-Carboxyvinyl)-3-phosphoshikimate => Chorismate. 5-O-(1-Carboxyvinyl)-3-phosphoshikimate <=> Chorismate + Orthophosphate (R01714, EC 4.2.3.5). Catalysed by chorismate synthase: 117619518.

[Tryptophan biosynthesis, chorismate => tryptophan (module M00023, complete in this genome)]
1. Chorismate => Anthranilate. Chorismate + Ammonia <=> Anthranilate + Pyruvate + H2O (R00985, EC 4.1.3.27). Catalysed by anthranilate synthase component I: 117617736, 117629702; anthranilate synthase component II: 117616304. Alternatively: Chorismate + L-Glutamine <=> Anthranilate + Pyruvate + L-Glutamate (R00986, EC 4.1.3.27). Catalysed by anthranilate synthase component I: 117617736, 117629702; anthranilate synthase component II: 117616304.
2. Anthranilate => N-(5-Phospho-D-ribosyl)anthranilate. N-(5-Phospho-D-ribosyl)anthranilate + Diphosphate <=> Anthranilate + 5-Phospho-alpha-D-ribose 1-diphosphate (R01073, EC 2.4.2.18). Catalysed by anthranilate phosphoribosyltransferase: 117628291.
3. N-(5-Phospho-D-ribosyl)anthranilate <=> 1-(2-Carboxyphenylamino)-1-deoxy-D-ribulose 5-phosphate (R03509, EC 5.3.1.24). Catalysed by phosphoribosylanthranilate isomerase: 117618735.
4. 1-(2-Carboxyphenylamino)-1-deoxy-D-ribulose 5-phosphate => Indoleglycerol phosphate. 1-(2-Carboxyphenylamino)-1-deoxy-D-ribulose 5-phosphate <=> Indoleglycerol phosphate + CO2 + H2O (R03508, EC 4.1.1.48). Catalysed by indole-3-glycerol phosphate synthase: 117623263.
5. Indoleglycerol phosphate => L-Tryptophan. L-Serine + Indoleglycerol phosphate <=> L-Tryptophan + D-Glyceraldehyde 3-phosphate + H2O (R02722, EC 4.2.1.20). Catalysed by tryptophan synthase alpha chain: 117612143, 117621781, 117622513, 117623532; tryptophan synthase beta chain: 117625098; tryptophan synthase beta chain: 117622374.

[Ornithine biosynthesis, glutamate => ornithine (module M00028, complete in this genome)]
1. L-Glutamate => N-Acetyl-L-glutamate. Acetyl-CoA + L-Glutamate <=> CoA + N-Acetyl-L-glutamate (R00259, EC 2.3.1.1). Catalysed by glutamate N-acetyltransferase / amino-acid N-acetyltransferase: 117631207; amino-acid N-acetyltransferase: 117629831.
2. N-Acetyl-L-glutamate => N-Acetyl-L-glutamate 5-phosphate. ATP + N-Acetyl-L-glutamate <=> ADP + N-Acetyl-L-glutamate 5-phosphate (R02649, EC 2.7.2.8). Catalysed by acetylglutamate kinase: 117613885.
3. N-Acetyl-L-glutamate 5-phosphate => N-Acetyl-L-glutamate 5-semialdehyde. N-Acetyl-L-glutamate 5-semialdehyde + Orthophosphate + NADP+ <=> N-Acetyl-L-glutamate 5-phosphate + NADPH + H+ (R03443, EC 1.2.1.38). Catalysed by N-acetyl-gamma-glutamyl-phosphate reductase: 117637189.
4. N-Acetyl-L-glutamate 5-semialdehyde => N-Acetylornithine. N-Acetylornithine + 2-Oxoglutarate <=> N-Acetyl-L-glutamate 5-semialdehyde + L-Glutamate (R02283, EC 2.6.1.11). Catalysed by acetylornithine aminotransferase: 117622115, 117626527.
5. N-Acetylornithine => L-Ornithine. N-Acetylornithine + H2O <=> Acetate + L-Ornithine (R00669, EC 3.5.1.14, 3.5.1.16). Catalysed by acetylornithine deacetylase: 117627883; aminoacylase: 117616560, 117638599. Alternatively: N-Acetylornithine + L-Glutamate <=> L-Ornithine + N-Acetyl-L-glutamate (R02282, EC 2.3.1.35). Catalysed by glutamate N-acetyltransferase / amino-acid N-acetyltransferase: 117631207.

[Glycolysis, core module involving three-carbon compounds (module M00002, complete in this genome)]
1. Glycerone phosphate <=> D-Glyceraldehyde 3-phosphate. D-Glyceraldehyde 3-phosphate <=> Glycerone phosphate (R01015, EC 5.3.1.1). Catalysed by triosephosphate isomerase (TIM): 117617318, 117633080, 117636546.
2. D-Glyceraldehyde 3-phosphate <=> 3-Phospho-D-glyceroyl phosphate. D-Glyceraldehyde 3-phosphate + Orthophosphate + NAD+ <=> 3-Phospho-D-glyceroyl phosphate + NADH + H+ (R01061, EC 1.2.1.12). Catalysed by glyceraldehyde 3-phosphate dehydrogenase (phosphorylating): 117618808, 117624175, 117627715.
3. 3-Phospho-D-glyceroyl phosphate <=> 3-Phospho-D-glycerate. ATP + 3-Phospho-D-glycerate <=> ADP + 3-Phospho-D-glyceroyl phosphate (R01512, EC 2.7.2.3). Catalysed by phosphoglycerate kinase: 117624064, 117630128.
4. 3-Phospho-D-glycerate <=> 2-Phospho-D-glycerate. 2-Phospho-D-glycerate <=> 3-Phospho-D-glycerate (R01518, EC 5.4.2.11, 5.4.2.12). Catalysed by 2,3-bisphosphoglycerate-dependent phosphoglycerate mutase: 117631170, 117635688; 2,3-bisphosphoglycerate-independent phosphoglycerate mutase: 117631026; 2,3-bisphosphoglycerate-dependent phosphoglycerate mutase: 117634382, 117634383.
5. 2-Phospho-D-glycerate <=> Phosphoenolpyruvate. 2-Phospho-D-glycerate <=> Phosphoenolpyruvate + H2O (R00658, EC 4.2.1.11). Catalysed by enolase 1/2/3: 117618745, 117627298, 117632244, 117633671.
6. Phosphoenolpyruvate => Pyruvate. ATP + Pyruvate <=> ADP + Phosphoenolpyruvate (R00200, EC 2.7.1.40). Catalysed by pyruvate kinase: 117614859, 117617049, 117617597, 117624063, 117625747, 117625748, 117628392, 117630123, 117633882, 117638128.

[Pentose phosphate pathway, non-oxidative phase, fructose-6P => ribose-5P (module M00007, complete in this genome)]
1. D-Fructose 6-phosphate + D-Glyceraldehyde 3-phosphate <=> D-Erythrose 4-phosphate + D-Xylulose 5-phosphate (R01067, EC 2.2.1.1). Catalysed by transketolase: 117617441.
2. D-Erythrose 4-phosphate + D-Fructose 6-phosphate <=> Sedoheptulose 7-phosphate + D-Glyceraldehyde 3-phosphate. Sedoheptulose 7-phosphate + D-Glyceraldehyde 3-phosphate <=> D-Erythrose 4-phosphate + D-Fructose 6-phosphate (R08575, EC 2.2.1.2). Catalysed by transaldolase: 117625274, 117627244.
3. Sedoheptulose 7-phosphate + D-Glyceraldehyde 3-phosphate <=> D-Ribose 5-phosphate + D-Xylulose 5-phosphate (R01641, EC 2.2.1.1). Catalysed by transketolase: 117617441.
4. D-Xylulose 5-phosphate <=> D-Ribulose 5-phosphate. D-Ribulose 5-phosphate <=> D-Xylulose 5-phosphate (R01529, EC 5.1.3.1). Catalysed by ribulose-phosphate 3-epimerase: 117623405, 117629189.
5. D-Ribulose 5-phosphate <=> D-Ribose 5-phosphate. D-Ribose 5-phosphate <=> D-Ribulose 5-phosphate (R01056, EC 5.3.1.6). Catalysed by ribose 5-phosphate isomerase A: 117624366, 117633189, 117636482.

[Citrate cycle, first carbon oxidation, oxaloacetate => 2-oxoglutarate (module M00010, complete in this genome)]
1. Oxaloacetate + Acetyl-CoA => Citrate. Citrate + CoA <=> Acetyl-CoA + H2O + Oxaloacetate (R00351, EC 2.3.3.1). Catalysed by citrate synthase: 117617727, 117620686.
2. Citrate => Isocitrate. Citrate <=> cis-Aconitate + H2O (R01325, EC 4.2.1.3). Catalysed by aconitate hydratase: 117620780, 117636143. Then: Isocitrate <=> cis-Aconitate + H2O (R01900, EC 4.2.1.3). Catalysed by aconitate hydratase: 117620780, 117636143. Alternatively: Citrate <=> Isocitrate (R01324, EC 4.2.1.3). Catalysed by aconitate hydratase: 117620780, 117636143.
3. Isocitrate => 2-Oxoglutarate. Isocitrate + NADP+ <=> Oxalosuccinate + NADPH + H+ (R01899, EC 1.1.1.42). Catalysed by isocitrate dehydrogenase: 117621366, 117622886, 117626571. Then: Oxalosuccinate <=> 2-Oxoglutarate + CO2 (R00268, EC 1.1.1.42). Catalysed by isocitrate dehydrogenase: 117621366, 117622886, 117626571. Alternatively: Isocitrate + NADP+ <=> 2-Oxoglutarate + CO2 + NADPH + H+ (R00267, EC 1.1.1.42). Catalysed by isocitrate dehydrogenase: 117621366, 117622886, 117626571. Alternatively: Isocitrate + NAD+ <=> 2-Oxoglutarate + CO2 + NADH + H+ (R00709, EC 1.1.1.41). Catalysed by isocitrate dehydrogenase (NAD+): 117629861, 117634550, 117637977.

[Phenylalanine biosynthesis, chorismate => arogenate => phenylalanine (module M00910, complete in this genome)]
1. Chorismate <=> Prephenate (R01715, EC 5.4.99.5). Catalysed by chorismate mutase: 117615489, 117621163, 117628779.
2. Prephenate => L-Arogenate. Oxaloacetate + L-Arogenate <=> L-Aspartate + Prephenate (R01731, EC 2.6.1.78). Catalysed by bifunctional aspartate aminotransferase and glutamate/aspartate-prephenate aminotransferase: 117631225. Alternatively: L-Arogenate + 2-Oxoglutarate <=> Prephenate + L-Glutamate (R07276, EC 2.6.1.79). Catalysed by bifunctional aspartate aminotransferase and glutamate/aspartate-prephenate aminotransferase: 117631225.
3. L-Arogenate => L-Phenylalanine. L-Arogenate <=> L-Phenylalanine + H2O + CO2 (R00691, EC 4.2.1.51, 4.2.1.91). Catalysed by arogenate/prephenate dehydratase: 117626427, 117630675, 117631603.

[Serine biosynthesis, glycerate-3P => serine (module M00020, complete in this genome)]
1. 3-Phospho-D-glycerate <=> 3-Phosphonooxypyruvate. 3-Phospho-D-glycerate + NAD+ <=> 3-Phosphonooxypyruvate + NADH + H+ (R01513, EC 1.1.1.95). Catalysed by D-3-phosphoglycerate dehydrogenase / 2-oxoglutarate reductase: 117621527, 117636336.
2. 3-Phosphonooxypyruvate <=> O-Phospho-L-serine. O-Phospho-L-serine + 2-Oxoglutarate <=> 3-Phosphonooxypyruvate + L-Glutamate (R04173, EC 2.6.1.52). Catalysed by phosphoserine aminotransferase: 117633877.
3. O-Phospho-L-serine => L-Serine. O-Phospho-L-serine + H2O <=> L-Serine + Orthophosphate (R00582, EC 3.1.3.3). Catalysed by phosphoserine phosphatase: 117628469.

[Proline biosynthesis, glutamate => proline (module M00015, complete in this genome)]
1. L-Glutamate => L-Glutamyl 5-phosphate. ATP + L-Glutamate <=> ADP + L-Glutamyl 5-phosphate (R00239, EC 2.7.2.11). Catalysed by delta-1-pyrroline-5-carboxylate synthetase: 117617203, 117631513.
2. L-Glutamyl 5-phosphate => L-Glutamate 5-semialdehyde. L-Glutamate 5-semialdehyde + Orthophosphate + NADP+ <=> L-Glutamyl 5-phosphate + NADPH + H+ (R03313, EC 1.2.1.41). Catalysed by delta-1-pyrroline-5-carboxylate synthetase: 117617203, 117631513.
3. L-Glutamate 5-semialdehyde => (S)-1-Pyrroline-5-carboxylate. L-Glutamate 5-semialdehyde <=> (S)-1-Pyrroline-5-carboxylate + H2O (R03314). Non-enzymatic.
4. (S)-1-Pyrroline-5-carboxylate => L-Proline. L-Proline + NADP+ <=> (S)-1-Pyrroline-5-carboxylate + NADPH + H+ (R01251, EC 1.5.1.2). Catalysed by pyrroline-5-carboxylate reductase: 117635065, 117635282, 117635928.

[Arginine biosynthesis, ornithine => arginine (module M00844, complete in this genome)]
1. Carbamoyl phosphate + L-Ornithine => L-Citrulline. Carbamoyl phosphate + L-Ornithine <=> Orthophosphate + L-Citrulline (R01398, EC 2.1.3.3). Catalysed by ornithine carbamoyltransferase: 117616640.
2. L-Citrulline + L-Aspartate => N-(L-Arginino)succinate. ATP + L-Citrulline + L-Aspartate <=> AMP + Diphosphate + N-(L-Arginino)succinate (R01954, EC 6.3.4.5). Catalysed by argininosuccinate synthase: 117629410, 117633810.
3. N-(L-Arginino)succinate => L-Arginine + Fumarate. N-(L-Arginino)succinate <=> Fumarate + L-Arginine (R01086, EC 4.3.2.1). Catalysed by argininosuccinate lyase: 117615950.

[Cysteine biosynthesis, serine => cysteine (module M00021, complete in this genome)]
1. L-Serine => O-Acetyl-L-serine. L-Serine + Acetyl-CoA <=> O-Acetyl-L-serine + CoA (R00586, EC 2.3.1.30). Catalysed by serine O-acetyltransferase: 117624345, 117624584, 117634016, 117635956.
2. O-Acetyl-L-serine + Hydrogen sulfide => L-Cysteine. O-Acetyl-L-serine + Hydrogen sulfide <=> L-Cysteine + Acetate (R00897, EC 2.5.1.47). Catalysed by cysteine synthase: 117624504, 117630156, 117630670, 117630908, 117634680; L-3-cyanoalanine synthase/ cysteine synthase: 117619863.

[Phenylalanine biosynthesis, chorismate => phenylpyruvate => phenylalanine (module M00024, partly present)]
1. Chorismate => Prephenate. Reaction R01715 (117615489, 117621163, 117628779), as in step 1 of module M00910.
2. Prephenate => Phenylpyruvate. Prephenate <=> Phenylpyruvate + H2O + CO2 (R01373, EC 4.2.1.51, 4.2.1.91). Catalysed by arogenate/prephenate dehydratase: 117626427, 117630675, 117631603.
3. Phenylpyruvate => L-Phenylalanine. L-Phenylalanine + 2-Oxoglutarate <=> Phenylpyruvate + L-Glutamate (R00694, EC 2.6.1.1, 2.6.1.9). Catalysed by aspartate aminotransferase, chloroplastic: 117614921; histidinol-phosphate aminotransferase: 117632977, 117638337; aspartate aminotransferase, cytoplasmic: 117632986, 117632995; aspartate aminotransferase, mitochondrial: 117620826, 117620827; bifunctional aspartate aminotransferase and glutamate/aspartate-prephenate aminotransferase: 117631225.

[Isoleucine biosynthesis, pyruvate => 2-oxobutanoate (module M00535, partly present)]
1. Pyruvate => (R)-2-Methylmalate. Reaction R07399.
2. (R)-2-Methylmalate => 2-Methylmaleate. (R)-2-Methylmalate <=> 2-Methylmaleate + H2O (R03896, EC 4.2.1.35). Catalysed by 3-isopropylmalate/(R)-2-methylmalate dehydratase large subunit: 117637316; 3-isopropylmalate/(R)-2-methylmalate dehydratase small subunit: 117629388.
3. 2-Methylmaleate => D-erythro-3-Methylmalate. 2-Methylmaleate + H2O <=> D-erythro-3-Methylmalate (R03898, EC 4.2.1.35). Catalysed by 3-isopropylmalate/(R)-2-methylmalate dehydratase large subunit: 117637316; 3-isopropylmalate/(R)-2-methylmalate dehydratase small subunit: 117629388.
4. D-erythro-3-Methylmalate => 2-Oxobutanoate. 2-Oxobutanoate + CO2 + NADH + H+ <=> D-erythro-3-Methylmalate + NAD+ (R00994, EC 1.1.1.85). Catalysed by 3-isopropylmalate dehydrogenase: 117622504.

[Further reactions]
* N-Acetyl-L-citrulline => L-Citrulline. N-Acetyl-L-citrulline + H2O <=> Acetate + L-Citrulline (R09107, EC 3.5.1.16). Catalysed by acetylornithine deacetylase: 117627883.
* L-Threonine => 2-Oxobutanoate. L-Threonine <=> 2-Oxobutanoate + Ammonia (R00996, EC 4.3.1.19). Catalysed by threonine dehydratase: 117632241, 117634644.
* L-Methionine => S-Adenosyl-L-methionine. Orthophosphate + Diphosphate + S-Adenosyl-L-methionine <=> ATP + L-Methionine + H2O (R00177, EC 2.5.1.6). Catalysed by S-adenosylmethionine synthetase: 117620911, 117622590, 117631500, 117633942.
* L-Arginine => L-Ornithine + Urea. L-Arginine + H2O <=> L-Ornithine + Urea (R00551, EC 3.5.3.1). Catalysed by arginase: 117612726, 117618630.
* O-Phospho-L-homoserine => L-Threonine. O-Phospho-L-homoserine + H2O <=> L-Threonine + Orthophosphate (R01466, EC 4.2.3.1). Catalysed by threonine synthase: 117620851.
* D-Fructose 6-phosphate <=> D-Fructose 1,6-bisphosphate. ATP + D-Fructose 6-phosphate <=> ADP + D-Fructose 1,6-bisphosphate (R00756, EC 2.7.1.11). Catalysed by 6-phosphofructokinase 1: 117614132, 117619415, 117621295, 117624042, 117632073, 117633866.
* D-Fructose 1,6-bisphosphate <=> D-Glyceraldehyde 3-phosphate. D-Fructose 1,6-bisphosphate <=> Glycerone phosphate + D-Glyceraldehyde 3-phosphate (R01068, EC 4.1.2.13). Catalysed by fructose-bisphosphate aldolase, class I: 117626235, 117629903, 117633002, 117633664, 117633665, 117633725, 117636924.
* 3-(4-Hydroxyphenyl)pyruvate => L-Tyrosine. L-Tyrosine + 2-Oxoglutarate <=> 3-(4-Hydroxyphenyl)pyruvate + L-Glutamate (R00734, EC 2.6.1.1, 2.6.1.9). Catalysed by aspartate aminotransferase, chloroplastic: 117614921; histidinol-phosphate aminotransferase: 117632977, 117638337; aspartate aminotransferase, cytoplasmic: 117632986, 117632995; aspartate aminotransferase, mitochondrial: 117620826, 117620827; bifunctional aspartate aminotransferase and glutamate/aspartate-prephenate aminotransferase: 117631225.
* L-Arogenate => L-Tyrosine. L-Arogenate + NADP+ <=> L-Tyrosine + CO2 + NADPH + H+ (R00733, EC 1.3.1.78). Catalysed by arogenate dehydrogenase (NADP+), plant: 117620660, 117623592, 117634118.
* D-Ribose 5-phosphate => 5-Phospho-alpha-D-ribose 1-diphosphate. ATP + D-Ribose 5-phosphate <=> AMP + 5-Phospho-alpha-D-ribose 1-diphosphate (R01049, EC 2.7.6.1). Catalysed by ribose-phosphate pyrophosphokinase: 117617244, 117629345.
* 3-Methyl-2-oxobutanoic acid => alpha-Isopropylmalate. alpha-Isopropylmalate + CoA <=> Acetyl-CoA + 3-Methyl-2-oxobutanoic acid + H2O (R01213, EC 2.3.3.13). Catalysed by 2-isopropylmalate synthase: 117632609.
* alpha-Isopropylmalate => (2R,3S)-3-Isopropylmalate. (2R,3S)-3-Isopropylmalate <=> alpha-Isopropylmalate (R10170, EC 4.2.1.33). Catalysed by 3-isopropylmalate/(R)-2-methylmalate dehydratase large subunit: 117637316; 3-isopropylmalate/(R)-2-methylmalate dehydratase small subunit: 117629388.
* (2R,3S)-3-Isopropylmalate => 4-Methyl-2-oxopentanoate. (2R,3S)-3-Isopropylmalate + NAD+ <=> 4-Methyl-2-oxopentanoate + CO2 + NADH + H+ (R10052, EC 1.1.1.85). Catalysed by 3-isopropylmalate dehydrogenase: 117622504.
* L-Aspartate <=> Oxaloacetate. L-Aspartate + 2-Oxoglutarate <=> Oxaloacetate + L-Glutamate (R00355, EC 2.6.1.1). Catalysed by aspartate aminotransferase, chloroplastic: 117614921; aspartate aminotransferase, cytoplasmic: 117632986, 117632995; aspartate aminotransferase, mitochondrial: 117620826, 117620827.
* L-Aspartate => L-Asparagine. ATP + L-Aspartate + L-Glutamine + H2O <=> AMP + Diphosphate + L-Asparagine + L-Glutamate (R00578, EC 6.3.5.4). Catalysed by asparagine synthase (glutamine-hydrolysing): 117629739, 117631133.
* L-Glutamate => L-Glutamine. ATP + L-Glutamate + Ammonia <=> ADP + Orthophosphate + L-Glutamine (R00253, EC 6.3.1.2). Catalysed by glutamine synthetase: 117621563, 117625588, 117627424, 117637251.
* L-Threonine <=> Glycine. L-Threonine <=> Glycine + Acetaldehyde (R00751, EC 4.1.2.48). Catalysed by threonine aldolase: 117631292.
* Glycine <=> L-Serine. 5,10-Methylenetetrahydrofolate + Glycine + H2O <=> Tetrahydrofolate + L-Serine (R00945, EC 2.1.2.1). Catalysed by glycine hydroxymethyltransferase: 117621495, 117622879, 117629988, 117634658, 117637944, 117638829.
* L-Serine => Pyruvate. L-Serine <=> Pyruvate + Ammonia (R00220, EC 4.3.1.19). Catalysed by threonine dehydratase: 117632241, 117634644.
* 2-Oxoglutarate <=> L-Glutamate. L-Alanine + 2-Oxoglutarate <=> Pyruvate + L-Glutamate (R00258, EC 2.6.1.2). Catalysed by alanine transaminase: 117621466; glutamate--glyoxylate aminotransferase: 117624640.
* (S)-1-Pyrroline-5-carboxylate => L-Proline. L-Proline + NAD+ <=> (S)-1-Pyrroline-5-carboxylate + NADH + H+ (R01248, EC 1.5.1.2). Catalysed by pyrroline-5-carboxylate reductase: 117635065, 117635282, 117635928.
* O-Phospho-L-serine => L-Cysteine. O-Phospho-L-serine + Hydrogen sulfide <=> L-Cysteine + Orthophosphate (R07274, EC 2.5.1.47). Catalysed by cysteine synthase: 117624504, 117630156, 117630670, 117630908, 117634680.
* O-Acetyl-L-serine => S-Sulfo-L-cysteine. O-Acetyl-L-serine + Thiosulfate <=> S-Sulfo-L-cysteine + Acetate (R03132, EC 2.5.1.144). Catalysed by S-sulfo-L-cysteine synthase (O-acetyl-L-serine-dependent): 117636005.
* L-Histidinol => L-Histidine. L-Histidinol + 2 NAD+ + H2O <=> L-Histidine + 2 NADH + 2 H+ (R01158, EC 1.1.1.23). Catalysed by histidinol dehydrogenase: 117625981.
* L-Leucine <=> 4-Methyl-2-oxopentanoate. L-Leucine + 2-Oxoglutarate <=> 4-Methyl-2-oxopentanoate + L-Glutamate (R01090, EC 2.6.1.42). Catalysed by branched-chain amino acid aminotransferase: 117616444, 117631131, 117638154, 117638834.

[Other genes on the map]
* 117619118: glutamate synthase [NADH], amyloplastic isoform X1 [K00264; EC 1.4.1.14]

[Modules complete in this genome]
* Lysine biosynthesis, DAP aminotransferase pathway, aspartate => lysine (M00527)
* Valine/isoleucine biosynthesis, pyruvate => valine / 2-oxobutanoate => isoleucine (M00019)
* Serine biosynthesis, glycerate-3P => serine (M00020)
* Cysteine biosynthesis, serine => cysteine (M00021)
* Shikimate pathway, phosphoenolpyruvate + erythrose-4P => chorismate (M00022)
* Tryptophan biosynthesis, chorismate => tryptophan (M00023)
* Histidine biosynthesis, PRPP => histidine (M00026)
* Ornithine biosynthesis, glutamate => ornithine (M00028)
* Tyrosine biosynthesis, chorismate => arogenate => tyrosine (M00040)
* Citrate cycle, first carbon oxidation, oxaloacetate => 2-oxoglutarate (M00010)
* Glycolysis, core module involving three-carbon compounds (M00002)
* PRPP biosynthesis, ribose-5P => PRPP (M00005)
* Pentose phosphate pathway, non-oxidative phase, fructose-6P => ribose-5P (M00007)
* Proline biosynthesis, glutamate => proline (M00015)
* Methionine biosynthesis, aspartate => homoserine => methionine (M00017)
* Threonine biosynthesis, aspartate => homoserine => threonine (M00018)
* Isoleucine biosynthesis, threonine => 2-oxobutanoate => isoleucine (M00570)
* Leucine biosynthesis, 2-oxoisovalerate => 2-oxoisocaproate (M00432)
* Arginine biosynthesis, ornithine => arginine (M00844)
* Phenylalanine biosynthesis, chorismate => arogenate => phenylalanine (M00910)
